One subsystem of synechococcus_standard (Robaina/cgem_galapagos), a genome-scale metabolic model of Synechococcus elongatus PCC 7942 = FACHB-805: 4 reactions and 1 gene.
The model file names no subsystems; reactions are grouped by the subsystem or pathway that their identifiers have in BiGG, VMH, KEGG or MetaCyc, so a group may be only a fragment of its pathway.

1. Acetate kinase, EC 2.7.2.1, 2.7.2.15
   Acetate + ATP ⇌ Acetyl phosphate + ADP  (cytosol)
   Genes: None

2. D-lactate dehydrogenase, EC 1.1.1.28
   (R)-Lactate + NAD+ ⇌ H+ + NADH + Pyruvate  (cytosol)
   Genes: None

3. Pyruvate flavodoxin oxidoreductase, EC 1.2.7.-, 1.2.7.1
   CoA + Flavodoxin (oxidized) + H+ + Pyruvate → Acetyl-CoA + CO2 + Flavodoxin (reduced)  (cytosol)
   Genes: None

4. Acetyl-CoA synthetase, EC 6.2.1.1
   Acetate + ATP + CoA → Acetyl-CoA + AMP + Diphosphate  (cytosol)
   Genes: None

Subsystem: Pyruvate metabolism